iCW773 (xueliang20/MPECMM): Glutamate Metabolism
Organism: Corynebacterium glutamicum ATCC 13032
3 reactions and 2 genes.

1. glutamate dehydrogenase (NADP), EC 1.4.1.4
   H+ + Ammonium + NADPH + 2-Oxoglutarate -> H2O + NADP+ + L-Glutamate  (cytosol)
   Genes: cg2280

2. Glutamate Decarboxylase, EC 4.1.1.15
   H+ + L-Glutamate -> CO2 + 4-Aminobutanoate  (cytosol)

3. glutaminase, EC 3.5.1.2
   H2O + L-Glutamine -> Ammonium + L-Glutamate  (cytosol)
   Genes: cg2728